Cardiolipin Biosynthesis CL(i-12:0/a-17:0/i-15:0/i-21:0) (SMP0050268, PW051176)

Organism: Homo sapiens
Category: Disease

Summary:
Cardiolipin (CL) is an important component of the inner mitochondrial membrane where it constitutes about 20% of the total lipid composition. It is essential for the optimal function of numerous enzymes that are involved in mitochondrial energy metabolism. (Wikipedia) Cardiolipin biosynthesis occurs mainly in the mitochondria, but there also exists an alternative synthesis route for CDP-diacylglycerol that takes place in the endoplasmic reticulum. This second route may supplement this pathway. All membrane-localized enzymes are coloured dark green in the image. First, dihydroxyacetone phosphate (or glycerone phosphate) from glycolysis is used by the cytosolic enzyme glycerol-3-phosphate dehydrogenase [NAD(+)] to synthesize sn-glycerol 3-phosphate. Second, the mitochondrial outer membrane enzyme glycerol-3-phosphate acyltransferase esterifies an acyl-group to the sn-1 position of sn-glycerol 3-phosphate to form 1-acyl-sn-glycerol 3-phosphate (lysophosphatidic acid or LPA). Third, the enzyme 1-acyl-sn-glycerol-3-phosphate acyltransferase converts LPA into phosphatidic acid (PA or 1,2-diacyl-sn-glycerol 3-phosphate) by esterifying an acyl-group to the sn-2 position of the glycerol backbone. PA is then transferred to the inner mitochondrial membrane to continue cardiolipin synthesis. Fourth, magnesium-dependent phosphatidate cytidylyltransferase catalyzes the conversion of PA into CDP-diacylglycerol. Fifth, CDP-diacylglycerol--glycerol-3-phosphate 3-phosphatidyltransferase synthesizes phosphatidylglycerophosphate (PGP). Sixth, phosphatidylglycerophosphatase and protein-tyrosine phosphatase dephosphorylates PGP to form phosphatidylglycerol (PG). Last, cardiolipin synthase catalyzes the synthesis of cardiolipin by transferring a phosphatidyl group from a second CDP-diacylglycerol to PG. It requires a divalent metal cation cofactor. Newly synthesized cardiolipins undergo remodeling, a process carried out by the enzyme tafazzin. A mutated tafazzin gene disrupts this post-synthetic remodeling and causes Barth syndrome (BTHS), an X-linked human disease (PMID: 16973164). BTHS patients seem to lack acyl specificity and consequently, many potential cardiolipin species can exist (PMID: 16226238).

Reactions:
1. NADH + Dihydroxyacetone phosphate + Hydrogen Ion => NAD + Glycerol 3-phosphate; enzyme: Glycerol-3-phosphate dehydrogenase [NAD(+)], cytoplasmic (GPD1)
2. Isododecanoyl-CoA + Glycerol 3-phosphate => Coenzyme A + LPA(i-12:0/0:0); enzyme: Glycerol-3-phosphate acyltransferase 1, mitochondrial (GPAM)
3. LPA(i-12:0/0:0) + Anteisoheptadecanoyl-CoA => Coenzyme A + PA(i-12:0/a-17:0); enzyme: 1-acyl-sn-glycerol-3-phosphate acyltransferase epsilon (AGPAT5)
4. Cytidine triphosphate + PA(i-12:0/a-17:0) => CDP-DG(i-12:0/a-17:0) + Pyrophosphate; enzyme: Phosphatidate cytidylyltransferase 2 (CDS2); EC 2.7.7.41
5. CDP-DG(i-12:0/a-17:0) + Glycerol 3-phosphate => Cytidine monophosphate + PGP(i-12:0/a-17:0); enzyme: CDP-diacylglycerol--glycerol-3-phosphate 3-phosphatidyltransferase, mitochondrial (PGS1); EC 2.7.8.5
6. Water + PGP(i-12:0/a-17:0) => Phosphate + PG(i-12:0/a-17:0); enzyme: Phosphatidylglycerophosphatase and protein-tyrosine phosphatase 1 (PTPMT1)
7. CDP-DG(i-15:0/i-21:0) + PG(i-12:0/a-17:0) => Cytidine monophosphate + CL(i-12:0/a-17:0/i-15:0/i-21:0); enzyme: Cardiolipin synthase (CRLS1)

Linked pathways:
Glycolysis via Dihydroxyacetone phosphate

Proteins:
Phosphatidate cytidylyltransferase 2 (CDS2, O95674); Cardiolipin synthase (CRLS1, Q9UJA2); CDP-diacylglycerol--glycerol-3-phosphate 3-phosphatidyltransferase, mitochondrial (PGS1, Q32NB8); Glycerol-3-phosphate acyltransferase 1, mitochondrial (GPAM, Q9HCL2); Glycerol-3-phosphate dehydrogenase [NAD(+)], cytoplasmic (GPD1, P21695); Phosphatidylglycerophosphatase and protein-tyrosine phosphatase 1 (PTPMT1, Q8WUK0); 1-acyl-sn-glycerol-3-phosphate acyltransferase epsilon (AGPAT5, Q9NUQ2)

Metabolites:
Anteisoheptadecanoyl-CoA; CDP-DG(i-12:0/a-17:0); CDP-DG(i-15:0/i-21:0); CL(i-12:0/a-17:0/i-15:0/i-21:0); Coenzyme A; Cytidine monophosphate; Cytidine triphosphate; Dihydroxyacetone phosphate; Glycerol 3-phosphate; Hydrogen Ion; Isododecanoyl-CoA; LPA(i-12:0/0:0); NAD; NADH; PA(i-12:0/a-17:0); PG(i-12:0/a-17:0); PGP(i-12:0/a-17:0); Phosphate; Pyrophosphate; Water

References:
PMID 16678169, PMID 21173190, PMID 22409430, PMID 18238778, PMID 16460752, PMID 24549054, PMID 7772607, PMID 14702039, PMID 17974005